Pyruvate metabolism in Rhodopseudomonas palustris HaA2
Subsystem of KBase model GCF_000013365.1, a genome-scale metabolic model of Rhodopseudomonas palustris HaA2. It holds 11 reactions and 10 genes.
The model file names no subsystems; reactions are grouped by the subsystem or pathway that their identifiers have in BiGG, VMH, KEGG or MetaCyc, so a group may be only a fragment of its pathway.

1. phosphate:oxaloacetate carboxy-lyase (adding phosphate;phosphoenolpyruvate-forming) (rxn00251_c0), EC 4.1.1.31
   Phosphate + Oxaloacetate + H+ <-> H2O + CO2 + Phosphoenolpyruvate  (cytosol)
   Genes: RPB_RS18125
   KEGG R00345

2. ATP:pyruvate,phosphate phosphotransferase (rxn00151_c0), EC 2.7.9.1
   ATP + Phosphate + Pyruvate <-> PPi + AMP + Phosphoenolpyruvate + 2 H+  (cytosol)
   Genes: RPB_RS05555
   KEGG R00206

3. oxaloacetate carboxy-lyase (pyruvate-forming) (rxn00162_c0), EC 1.1.1.38, 1.1.1.40, 4.1.1.112
   Oxaloacetate + H+ -> CO2 + Pyruvate  (cytosol)
   Genes: RPB_RS16640
   KEGG R00217

4. (R)-Lactate:ferricytochrome-c 2-oxidoreductase (rxn00146_c0), EC 1.1.2.4
   2 Cytochrome c3+ + D-Lactate <-> Pyruvate + 2 H+ + 2 Cytochrome c2+  (cytosol)
   Genes: RPB_RS11340
   KEGG R00197

5. (R)-Lactate:NAD+ oxidoreductase (rxn00500_c0), EC 1.1.1.28
   NAD + D-Lactate <-> NADH + Pyruvate + H+  (cytosol)
   Genes: RPB_RS11340
   KEGG R00704

6. (S)-Lactate:ferricytochrome-c 2-oxidoreductase (rxn00145_c0), EC 1.1.2.3
   2 Cytochrome c3+ + L-Lactate <-> Pyruvate + 2 H+ + 2 Cytochrome c2+  (cytosol)
   Genes: RPB_RS06585
   KEGG R00196

7. Acetyl phosphate phosphohydrolase (rxn00227_c0), EC 3.6.1.7
   H2O + Acetylphosphate -> Phosphate + Acetate + H+  (cytosol)
   Genes: RPB_RS11925
   KEGG R00317

8. (R)-S-Lactoylglutathione hydrolase (rxn01274_c0), EC 3.1.2.6
   H2O + (R)-S-Lactoylglutathione -> GSH + H+ + D-Lactate  (cytosol)
   Genes: RPB_RS00350
   KEGG R01736

9. (R)-S-Lactoylglutathione methylglyoxal-lyase (isomerizing) (rxn01834_c0), EC 4.4.1.5
   (R)-S-Lactoylglutathione <-> GSH + 2-Oxopropanal  (cytosol)
   Genes: RPB_RS14830
   KEGG R02530

10. acetyl-CoA:glyoxylate C-acetyltransferase (thioester-hydrolysing, carboxymethyl-forming) (rxn00330_c0), EC 2.3.3.9, 4.1.3.2
   H2O + Acetyl-CoA + Glyoxalate -> CoA + H+ + L-Malate  (cytosol)
   Genes: RPB_RS07025
   KEGG R00472

11. (S)-malate:NAD+ oxidoreductase (decarboxylating) (rxn00159_c0), EC 1.1.1.38, 1.1.1.39
   NAD + L-Malate -> NADH + CO2 + Pyruvate  (cytosol)
   Genes: RPB_RS12570
   KEGG R00214